Pathway: Biosynthesis of various plant secondary metabolites - Bacillus sp. RZ2MS9
KEGG pathway bacr00999
Organism: Bacillus sp. RZ2MS9 (Prokaryotes > Bacteria > Bacilli > Bacillus)
Genes are placed on KEGG's reference pathway by orthology. The organism may not use every step.
Only part of this genome's gene assignments is listed here.
Class: Metabolism > Biosynthesis of other secondary metabolites

Reactions:
  L-Methionine => S-Adenosyl-L-methionine. Orthophosphate + Diphosphate + S-Adenosyl-L-methionine <=> ATP + L-Methionine + H2O (R00177, EC 2.5.1.6). Catalysed by S-adenosylmethionine synthetase: metK (BHV55_23800).
